A KEGG organism pathway
Organism: Flavobacterium cupriresistens (Prokaryotes > Bacteria > Bacteroidota > Flavobacterium)
Projected from a reference pathway through KEGG orthologs, so not all of it need apply to this organism.

Reaction sequence 1
1) ADP => dADP. dADP + Thioredoxin disulfide + H2O <=> Thioredoxin + ADP (R02017, EC 1.17.4.1). Catalysed by ribonucleoside-diphosphate reductase alpha chain: LNP23_02720; ribonucleoside-diphosphate reductase beta chain: LNP23_02725.
2) dADP <=> dATP. ATP + dADP <=> ADP + dATP (R01137, EC 2.7.4.6). Catalysed by nucleoside-diphosphate kinase: LNP23_22370.
3) New starting compound: GDP => dGDP. dGDP + Thioredoxin disulfide + H2O <=> GDP + Thioredoxin (R02019, EC 1.17.4.1). Catalysed by ribonucleoside-diphosphate reductase alpha chain: LNP23_02720; ribonucleoside-diphosphate reductase beta chain: LNP23_02725.
4) dGDP <=> dGTP. ATP + dGDP <=> ADP + dGTP (R01857, EC 2.7.4.6). Catalysed by nucleoside-diphosphate kinase: LNP23_22370.
5) New starting compound: CDP => dCDP. dCDP + Thioredoxin disulfide + H2O <=> Thioredoxin + CDP (R02024, EC 1.17.4.1). Catalysed by ribonucleoside-diphosphate reductase alpha chain: LNP23_02720; ribonucleoside-diphosphate reductase beta chain: LNP23_02725.
6) dCDP <=> dCTP. ATP + dCDP <=> ADP + dCTP (R02326, EC 2.7.4.6). Catalysed by nucleoside-diphosphate kinase: LNP23_22370.
7) New starting compound: UDP <=> dUDP. dUDP + Thioredoxin disulfide + H2O <=> Thioredoxin + UDP (R02018, EC 1.17.4.1). Catalysed by ribonucleoside-diphosphate reductase alpha chain: LNP23_02720; ribonucleoside-diphosphate reductase beta chain: LNP23_02725.
8) dUDP <=> dUTP. ATP + dUDP <=> ADP + dUTP (R02331, EC 2.7.4.6). Catalysed by nucleoside-diphosphate kinase: LNP23_22370.

Reaction sequence 2
1) IMP => Xanthosine 5'-phosphate. IMP + NAD+ + H2O <=> Xanthosine 5'-phosphate + NADH + H+ (R01130, EC 1.1.1.205). Catalysed by IMP dehydrogenase: guaB (LNP23_11550).
2) Xanthosine 5'-phosphate => GMP. ATP + Xanthosine 5'-phosphate + Ammonia <=> AMP + Diphosphate + GMP (R01230, EC 6.3.5.2). Catalysed by GMP synthase (glutamine-hydrolysing): guaA (LNP23_12380). Alternatively: ATP + Xanthosine 5'-phosphate + L-Glutamine + H2O <=> AMP + Diphosphate + GMP + L-Glutamate (R01231, EC 6.3.5.2). Catalysed by GMP synthase (glutamine-hydrolysing): guaA.
3) GMP <=> GDP. ATP + GMP <=> ADP + GDP (R00332, EC 2.7.4.8). Catalysed by guanylate kinase: gmk (LNP23_03565).
4) GDP <=> GTP. ATP + GDP <=> ADP + GTP (R00330, EC 2.7.4.6). Catalysed by nucleoside-diphosphate kinase: LNP23_22370.

Reaction sequence 3
1) UMP <=> UDP. ATP + UMP <=> ADP + UDP (R00158, EC 2.7.4.22). Catalysed by uridylate kinase: pyrH (LNP23_02955).
2) UDP <=> UTP. ATP + UDP <=> ADP + UTP (R00156, EC 2.7.4.6). Catalysed by nucleoside-diphosphate kinase: LNP23_22370.
3) UTP => CTP. ATP + UTP + Ammonia <=> ADP + Orthophosphate + CTP (R00571, EC 6.3.4.2). Catalysed by CTP synthase: LNP23_12510. Alternatively: ATP + UTP + L-Glutamine + H2O <=> ADP + Orthophosphate + CTP + L-Glutamate (R00573, EC 6.3.4.2). Catalysed by CTP synthase: LNP23_12510.
4) CTP <=> CDP. ATP + CDP <=> ADP + CTP (R00570, EC 2.7.4.6). Catalysed by nucleoside-diphosphate kinase: LNP23_22370.

Reaction sequence 4
1) IMP => N6-(1,2-Dicarboxyethyl)-AMP. GTP + IMP + L-Aspartate <=> GDP + Orthophosphate + N6-(1,2-Dicarboxyethyl)-AMP (R01135, EC 6.3.4.4). Catalysed by adenylosuccinate synthase: LNP23_11565.
2) N6-(1,2-Dicarboxyethyl)-AMP => AMP. N6-(1,2-Dicarboxyethyl)-AMP <=> Fumarate + AMP (R01083, EC 4.3.2.2). Catalysed by adenylosuccinate lyase: purB (LNP23_22620).
3) AMP <=> ADP. ATP + AMP <=> 2 ADP (R00127, EC 2.7.4.3). Catalysed by adenylate kinase: LNP23_02130.
4) ADP <=> ATP. ATP + NDP <=> ADP + Nucleoside triphosphate (R00331, EC 2.7.4.6). Catalysed by nucleoside-diphosphate kinase: LNP23_22370.

Reaction sequence 5 (genes listed for only part of it)
1) UDP <=> dUDP. Reaction R02018 (LNP23_02720, LNP23_02725), as in step 7 of reaction sequence 1.
2) dUDP <=> dUTP. Reaction R02331 (LNP23_22370), as in step 8 of reaction sequence 1.
3) dUTP => dUMP. dUTP + H2O <=> dUMP + Diphosphate (R02100, EC 3.6.1.23). Catalysed by dUTP diphosphatase: dut (LNP23_04880).
4) dUMP => dTMP. dUMP + 5,10-Methylenetetrahydrofolate <=> Dihydrofolate + dTMP (R02101, EC 2.1.1.45). Catalysed by thymidylate synthase: LNP23_07200.
5) dTMP => dTDP. Reaction R02094. No gene is listed for this step.
6) dTDP <=> dTTP. ATP + dTDP <=> ADP + dTTP (R02093, EC 2.7.4.6). Catalysed by nucleoside-diphosphate kinase: LNP23_22370.

Further reactions
* IMP => Inosine. IMP + H2O <=> Inosine + Orthophosphate (R01126, EC 3.1.3.5). Catalysed by 5'-nucleotidase: LNP23_14240; 5'/3'-nucleotidase: surE (LNP23_07020).
* AMP => Adenosine. AMP + H2O <=> Adenosine + Orthophosphate (R00183, EC 3.1.3.5). Catalysed by 5'-nucleotidase: LNP23_14240; 5'/3'-nucleotidase: surE.
* Adenosine => Inosine. Adenosine + H2O <=> Inosine + Ammonia (R01560, EC 3.5.4.4). Catalysed by adenosine deaminase: LNP23_14110.
* GMP => Guanosine. GMP + H2O <=> Guanosine + Orthophosphate (R01227, EC 3.1.3.5). Catalysed by 5'-nucleotidase: LNP23_14240; 5'/3'-nucleotidase: surE.
* Adenine <=> AMP. AMP + Diphosphate <=> Adenine + 5-Phospho-alpha-D-ribose 1-diphosphate (R00190, EC 2.4.2.7). Catalysed by adenine phosphoribosyltransferase: LNP23_16260.
* Hypoxanthine => IMP. IMP + Diphosphate <=> Hypoxanthine + 5-Phospho-alpha-D-ribose 1-diphosphate (R01132, EC 2.4.2.8). Catalysed by hypoxanthine phosphoribosyltransferase: hpt (LNP23_02135).
* GMP => IMP. IMP + Ammonia + NADP+ <=> GMP + NADPH + H+ (R01134, EC 1.7.1.7). Catalysed by GMP reductase: LNP23_14530.
* dGTP => Deoxyguanosine. dGTP + H2O <=> Deoxyguanosine + Triphosphate (R01856, EC 3.1.5.1). Catalysed by dGTPase: LNP23_07480.
* dGMP => Deoxyguanosine. dGMP + H2O <=> Deoxyguanosine + Orthophosphate (R01968, EC 3.1.3.5). Catalysed by 5'-nucleotidase: LNP23_14240; 5'/3'-nucleotidase: surE.
* Guanine => GMP. GMP + Diphosphate <=> Guanine + 5-Phospho-alpha-D-ribose 1-diphosphate (R01229, EC 2.4.2.8). Catalysed by hypoxanthine phosphoribosyltransferase: hpt.
* dGMP <=> dGDP. ATP + dGMP <=> ADP + dGDP (R02090, EC 2.7.4.8). Catalysed by guanylate kinase: gmk.
* Uracil => UMP. UMP + Diphosphate <=> Uracil + 5-Phospho-alpha-D-ribose 1-diphosphate (R00966, EC 2.4.2.9). Catalysed by uracil phosphoribosyltransferase: upp (LNP23_04790); pyrimidine operon attenuation protein / uracil phosphoribosyltransferase: LNP23_00305, pyrR (LNP23_18995).
* UMP => Uridine. UMP + H2O <=> Uridine + Orthophosphate (R00963, EC 3.1.3.5). Catalysed by 5'-nucleotidase: LNP23_14240; 5'/3'-nucleotidase: surE.
* Uridine => UMP. ATP + Uridine <=> ADP + UMP (R00964, EC 2.7.1.48). Catalysed by uridine kinase: udk (LNP23_00035).
* Uridine => UMP. GTP + Uridine <=> GDP + UMP (R00968, EC 2.7.1.48). Catalysed by uridine kinase: udk.
* Uridine <=> Uracil. Uridine + Orthophosphate <=> Uracil + alpha-D-Ribose 1-phosphate (R01876, EC 2.4.2.3). Catalysed by uridine phosphorylase: LNP23_15890.
* CMP => Cytidine. CMP + H2O <=> Cytidine + Orthophosphate (R00511, EC 3.1.3.5). Catalysed by 5'-nucleotidase: LNP23_14240; 5'/3'-nucleotidase: surE.
* Cytidine => CMP. ATP + Cytidine <=> ADP + CMP (R00513, EC 2.7.1.48). Catalysed by uridine kinase: udk.
* CMP <=> CDP. ATP + CMP <=> ADP + CDP (R00512, EC 2.7.4.25). Catalysed by CMP/dCMP kinase: cmk (LNP23_15320).
* Cytidine => CMP. GTP + Cytidine <=> GDP + CMP (R00517, EC 2.7.1.48). Catalysed by uridine kinase: udk.
* Cytidine => Uridine. Cytidine + H2O <=> Uridine + Ammonia (R01878, EC 3.5.4.5). Catalysed by cytidine deaminase: cdd (LNP23_07645).
* dCMP => dUMP. dCMP + H2O <=> dUMP + Ammonia (R01663, EC 3.5.4.12). Catalysed by dCMP deaminase: LNP23_02760.
* dUMP => Deoxyuridine. dUMP + H2O <=> Deoxyuridine + Orthophosphate (R02102, EC 3.1.3.5). Catalysed by 5'-nucleotidase: LNP23_14240; 5'/3'-nucleotidase: surE.
* Deoxyuridine => dUMP. ATP + Deoxyuridine <=> ADP + dUMP (R02099, EC 2.7.1.21). Catalysed by thymidine kinase: LNP23_03025.
* dCMP => Deoxycytidine. dCMP + H2O <=> Deoxycytidine + Orthophosphate (R01664, EC 3.1.3.5). Catalysed by 5'-nucleotidase: LNP23_14240; 5'/3'-nucleotidase: surE.
* Deoxycytidine => dCMP. ATP + Deoxycytidine <=> ADP + dCMP (R01666, EC 2.7.1.74). Catalysed by deoxyadenosine/deoxycytidine kinase: LNP23_07255.
* dCMP <=> dCDP. ATP + dCMP <=> ADP + dCDP (R01665, EC 2.7.4.25). Catalysed by CMP/dCMP kinase: cmk.
* Deoxycytidine => Deoxyuridine. Deoxycytidine + H2O <=> Deoxyuridine + Ammonia (R02485, EC 3.5.4.5). Catalysed by cytidine deaminase: cdd.
* dCTP => dUTP. dCTP + H2O <=> dUTP + Ammonia (R02325, EC 3.5.4.13). Catalysed by dCTP deaminase: LNP23_10405.
* dTMP => Thymidine. dTMP + H2O <=> Thymidine + Orthophosphate (R01569, EC 3.1.3.5). Catalysed by 5'-nucleotidase: LNP23_14240; 5'/3'-nucleotidase: surE.
* Thymidine => dTMP. ATP + Thymidine <=> ADP + dTMP (R01567, EC 2.7.1.21). Catalysed by thymidine kinase: LNP23_03025.
* dTTP => dTMP. dTTP + H2O <=> dTMP + Diphosphate (R11323, EC 3.6.1.-). Catalysed by nucleoside triphosphate pyrophosphatase: LNP23_15455.
* Xanthine => Xanthosine 5'-phosphate. Xanthosine 5'-phosphate + Diphosphate <=> Xanthine + 5-Phospho-alpha-D-ribose 1-diphosphate (R02142, EC 2.4.2.8). Catalysed by hypoxanthine phosphoribosyltransferase: hpt.
* Xanthosine 5'-phosphate => Xanthosine. Xanthosine 5'-phosphate + H2O <=> Xanthosine + Orthophosphate (R02719, EC 3.1.3.5). Catalysed by 5'-nucleotidase: LNP23_14240; 5'/3'-nucleotidase: surE.
* UTP => UMP. UTP + H2O <=> UMP + Diphosphate (R00662, EC 3.6.1.-). Catalysed by nucleoside triphosphate pyrophosphatase: LNP23_15455.
* CTP => CMP. CTP + H2O <=> CMP + Diphosphate (R00515, EC 3.6.1.-). Catalysed by nucleoside triphosphate pyrophosphatase: LNP23_15455.
* XTP => Xanthosine 5'-phosphate. XTP + H2O <=> Xanthosine 5'-phosphate + Diphosphate (R02720, EC 3.6.1.66). Catalysed by XTP/dITP diphosphohydrolase: LNP23_12625.
* dIDP <=> dITP. ATP + dIDP <=> ADP + dITP (R03530, EC 2.7.4.6). Catalysed by nucleoside-diphosphate kinase: LNP23_22370.
* dITP => 2'-Deoxyinosine 5'-phosphate. dITP + H2O <=> 2'-Deoxyinosine 5'-phosphate + Diphosphate (R03531, EC 3.6.1.66). Catalysed by XTP/dITP diphosphohydrolase: LNP23_12625.
* 2'-Deoxyinosine 5'-phosphate => Deoxyinosine. 2'-Deoxyinosine 5'-phosphate + H2O <=> Deoxyinosine + Orthophosphate (R12958, EC 3.1.3.5). Catalysed by 5'-nucleotidase: LNP23_14240; 5'/3'-nucleotidase: surE.
* IDP <=> ITP. ATP + IDP <=> ADP + ITP (R00722, EC 2.7.4.6). Catalysed by nucleoside-diphosphate kinase: LNP23_22370.
* dAMP <=> dADP. ATP + dAMP <=> ADP + dADP (R01547, EC 2.7.4.3). Catalysed by adenylate kinase: LNP23_02130.
* dAMP => Deoxyadenosine. dAMP + H2O <=> Deoxyadenosine + Orthophosphate (R02088, EC 3.1.3.5). Catalysed by 5'-nucleotidase: LNP23_14240; 5'/3'-nucleotidase: surE.
* Deoxyadenosine => dAMP. ATP + Deoxyadenosine <=> ADP + dAMP (R02089, EC 2.7.1.76). Catalysed by deoxyadenosine/deoxycytidine kinase: LNP23_07255.
* Deoxyadenosine => Deoxyinosine. Deoxyadenosine + H2O <=> Deoxyinosine + Ammonia (R02556, EC 3.5.4.4). Catalysed by adenosine deaminase: LNP23_14110.

The pathway described above: Nucleotide metabolism - Flavobacterium cupriresistens
KEGG pathway fcg01232
Class: Pathway map

Modules complete in this genome
* Adenine ribonucleotide biosynthesis, IMP => ADP,ATP (M00049)
* Guanine ribonucleotide biosynthesis, IMP => GDP,GTP (M00050)
* Pyrimidine ribonucleotide biosynthesis, UMP => UDP/UTP,CDP/CTP (M00052)
* Deoxyribonucleotide biosynthesis, ADP/GDP/CDP/UDP => dATP/dGTP/dCTP/dUTP (M00053)
